De Novo Triacylglycerol Biosynthesis TG(14:1(9Z)/22:2(13Z,16Z)/22:5(7Z,10Z,13Z,16Z,19Z)) (SMP0064719, PW065729)

Organism: Mus musculus
Category: Metabolic
Propagated by homology from PW021893

Description
A triglyceride (TG, triacylglycerol, TAG, or triacylglyceride) is an ester derived from glycerol and three fatty acids. Triglycerides are the main constituents of body fat in humans and other animals, as well as vegetable fat. They are also present in the blood to enable the bidirectional transference of adipose fat and blood glucose from the liver, and are a major component of human skin oils (Wikipedia). De novo biosynthesis of triglycerides is also known as the phosphatidic acid pathway, and it is mainly associated with the liver and adipose tissue. All membrane-localized enzymes are coloured dark green in the image. First, dihydroxyacetone phosphate (or glycerone phosphate) from glycolysis is used by the cytosolic enzyme glycerol-3-phosphate dehydrogenase [NAD(+)] to synthesize sn-glycerol 3-phosphate. Second, the mitochondrial outer membrane enzyme glycerol-3-phosphate acyltransferase esterifies an acyl-group to the sn-1 position of sn-glycerol 3-phosphate to form 1-acyl-sn-glycerol 3-phosphate (lysophosphatidic acid or LPA). The next three steps are localized to the endoplasmic reticulum membrane. The enzyme 1-acyl-sn-glycerol-3-phosphate acyltransferase converts LPA into phosphatidic acid (1,2-diacyl-sn-glycerol 3-phosphate) by esterifying an acyl-group to the sn-2 position of the glycerol backbone. Next, magnesium-dependent phosphatidate phosphatase catalyzes the conversion of phosphatidic acid into diacylglycerol. Last, the enzyme diacylglycerol O-acyltransferase synthesizes triacylglycerol from diacylglycerol and a fatty acyl-CoA.

Reactions
1. NADH + Dihydroxyacetone phosphate + Hydrogen Ion => NAD + Glycerol 3-phosphate; enzyme: Glycerol-3-phosphate dehydrogenase [NAD(+)], cytoplasmic (Gpd1)
2. Myristoleoyl-CoA + Glycerol 3-phosphate => Coenzyme A + LPA(14:1(9Z)/0:0); enzyme: Glycerol-3-phosphate acyltransferase 1, mitochondrial (Gpam)
3. Transport: LPA(14:1(9Z)/0:0) [Mitochondrial Outer Membrane] => LPA(14:1(9Z)/0:0) [Endoplasmic Reticulum Membrane]
4. LPA(14:1(9Z)/0:0) + Docosadienoyl-CoA => Coenzyme A + PA(14:1(9Z)/22:2(13Z,16Z)); enzyme: 1-acyl-sn-glycerol-3-phosphate acyltransferase beta (Agpat2)
5. PA(14:1(9Z)/22:2(13Z,16Z)) + Water => DG(14:1(9Z)/22:2(13Z,16Z)/0:0) + Phosphate; enzyme: Phosphatidate phosphatase LPIN1 (Lpin1)
6. Clupanodonoyl-CoA + DG(14:1(9Z)/22:2(13Z,16Z)/0:0) => Coenzyme A + TG(14:1(9Z)/22:2(13Z,16Z)/22:5(7Z,10Z,13Z,16Z,19Z)); enzyme: Diacylglycerol O-acyltransferase 1 (Dgat1)

Linked pathways
Glycolysis via Dihydroxyacetone phosphate

Proteins
Diacylglycerol O-acyltransferase 1 (Dgat1, Q9Z2A7); Glycerol-3-phosphate acyltransferase 1, mitochondrial (Gpam, Q61586); Phosphatidate phosphatase LPIN1 (Lpin1, Q91ZP3); 1-acyl-sn-glycerol-3-phosphate acyltransferase beta (Agpat2, Q8K3K7); Glycerol-3-phosphate dehydrogenase [NAD(+)], cytoplasmic (Gpd1, P13707)

Metabolites
Clupanodonoyl-CoA; Coenzyme A; DG(14:1(9Z)/22:2(13Z,16Z)/0:0); Dihydroxyacetone phosphate; Docosadienoyl-CoA; Glycerol 3-phosphate; Hydrogen Ion; LPA(14:1(9Z)/0:0); Myristoleoyl-CoA; NAD; NADH; PA(14:1(9Z)/22:2(13Z,16Z)); Phosphate; TG(14:1(9Z)/22:2(13Z,16Z)/22:5(7Z,10Z,13Z,16Z,19Z)); Water

References
PMID 8944226